bin_197 (David-Lee86/min-com-choc): L-arabinose degradation I
Organism: an organism or community that the file does not name
4 reactions and 3 genes.

1. RXN-14809
   L-Arabinofuranose <=> L-Arabinose  (cytosol)

2. L-Arabinose ketol-isomerase
   β-L-arabinopyranose => L-ribulose  (cytosol)
   Genes: bin_197_contig2_647827_649251_+

3. ATP:L-ribulose 5-phosphotransferase
   L-ribulose + ATP => H+ + L-ribulose 5-phosphate + ADP  (cytosol)
   Genes: bin_197_contig2_645428_646942_+

4. L-ribulose-5-phosphate 4-epimerase
   L-ribulose 5-phosphate <=> D-xylulose 5-phosphate  (cytosol)
   Genes: bin_197_contig2_647047_647775_+

Genes: bin_197_contig2_647047_647775_+, bin_197_contig2_647827_649251_+, bin_197_contig2_645428_646942_+